# Glutathione metabolism - Acidithiobacillus caldus SM-1
KEGG pathway acu00480
Organism: Acidithiobacillus caldus SM-1 (Prokaryotes > Bacteria > other Pseudomonadota > Acidithiobacillus)
Genes are placed on KEGG's reference pathway by orthology. The organism may not use every step.
Class: Metabolism > Metabolism of other amino acids

[Glutathione biosynthesis, glutamate => glutathione (module M00118, complete in this genome)]
Step 1: L-Glutamate => gamma-L-Glutamyl-L-cysteine. ATP + L-Glutamate + L-Cysteine <=> ADP + Orthophosphate + gamma-L-Glutamyl-L-cysteine (R00894, EC 6.3.2.2). Catalysed by glutamate---cysteine ligase: Atc_0271.
Step 2: gamma-L-Glutamyl-L-cysteine => Glutathione. ATP + gamma-L-Glutamyl-L-cysteine + Glycine <=> ADP + Orthophosphate + Glutathione (R00497, EC 6.3.2.3). Catalysed by glutathione synthase: Atc_0270.

[Further reactions]
  NADPH + Glutathione disulfide => NADP+ + Glutathione. 2 Glutathione + NADP+ <=> Glutathione disulfide + NADPH + H+ (R00115, EC 1.8.1.7). Catalysed by glutathione reductase (NADPH): Atc_2489.
  Glutathione => Glutathione disulfide. Hydrogen peroxide + 2 Glutathione <=> Glutathione disulfide + 2 H2O (R00274, EC 1.11.1.9). Catalysed by glutathione peroxidase: Atc_2782.
  Cys-Gly => Glycine + L-Cysteine. Cys-Gly + H2O <=> L-Cysteine + Glycine (R00899, EC 3.4.11.1, 3.4.11.2). Catalysed by leucyl aminopeptidase: Atc_0724; aminopeptidase N: Atc_2150.
  RX + Glutathione => R-S-Glutathione. RX + Glutathione <=> Halide + R-S-Glutathione (R03522, EC 2.5.1.18). Catalysed by glutathione S-transferase: Atc_1929, Atc_2677, Atc_2853.
  R-S-Cysteinylglycine => S-Substituted L-cysteine + Glycine. R-S-Cysteinylglycine + H2O <=> S-Substituted L-cysteine + Glycine (R04951, EC 3.4.11.1, 3.4.11.2). Catalysed by leucyl aminopeptidase: Atc_0724; aminopeptidase N: Atc_2150.
  Glutathione => Glutathione disulfide. 2 Glutathione + ROOH <=> Glutathione disulfide + H2O + ROH (R12578, EC 1.11.1.27). Catalysed by glutathione-dependent peroxiredoxin: Atc_2488.
  NADP+ => NADPH. Isocitrate + NADP+ <=> 2-Oxoglutarate + CO2 + NADPH + H+ (R00267, EC 1.1.1.42). Catalysed by isocitrate dehydrogenase: Atc_2440.
  NADP+ => NADPH. 6-Phospho-D-gluconate + NADP+ <=> D-Ribulose 5-phosphate + CO2 + NADPH + H+ (R01528, EC 1.1.1.44). Catalysed by 6-phosphogluconate dehydrogenase: Atc_0953.
  NADP+ => NADPH. beta-D-Glucose 6-phosphate + NADP+ <=> D-Glucono-1,5-lactone 6-phosphate + NADPH + H+ (R02736, EC 1.1.1.363, 1.1.1.49). Catalysed by glucose-6-phosphate 1-dehydrogenase: Atc_0952.
  Putrescine => Spermidine. S-Adenosylmethioninamine + Putrescine <=> 5'-Methylthioadenosine + Spermidine (R01920, EC 2.5.1.16). Catalysed by spermidine synthase: Atc_2702.
  Cadaverine => Aminopropylcadaverine. S-Adenosylmethioninamine + Cadaverine <=> 5'-Methylthioadenosine + Aminopropylcadaverine (R08359, EC 2.5.1.16). Catalysed by spermidine synthase: Atc_2702.

[Modules complete in this genome]
  Glutathione biosynthesis, glutamate => glutathione (M00118)
